One subsystem of Pseudomonas_E_qingdaonensis_S29_bc29_testmultiplegenomes (TheMEMOLab/SalmonMicrobialGenomeAtlas_SMGA), a genome-scale metabolic model of an organism or community that the file does not name: 163 reactions and 26 genes (part 2 of 2).

84. isotetradecanoyl-1-acylglycerol-3-phosphate O-acyltransferase
   1-isotetradecanoyl-sn-glycerol 3-phosphate (12-methyl-tridecanoyl, iso-C14) + fa1coa,Iso-C14:0 CoA Isotetradecanoyl-CoA -> CoA + H+ + 1,2-diisotetradecanoyl-sn-glycerol 3-phosphate (12-methyl-tridecanoyl, iso-C14)  (cytosol)
   Genes: Pseudomonas_E_qingdaonensis_S29_bc29__testmultiplegenomes.RAST.CDS.807

85. isotetradecanoyl-phosphatidate cytidylyltransferase
   CTP + H+ + 1,2-diisotetradecanoyl-sn-glycerol 3-phosphate (12-methyl-tridecanoyl, iso-C14) -> CDP-1,2-diisotetradecanoylglycerol (12-methyl-tridecanoyl, iso-C14) + Diphosphate  (cytosol)
   Genes: Pseudomonas_E_qingdaonensis_S29_bc29__testmultiplegenomes.RAST.CDS.3997 or Pseudomonas_E_qingdaonensis_S29_bc29__testmultiplegenomes.RAST.CDS.3299

86. isotetradecanoyl-CDPdiacylglycerolsn-glycerol-3-phosphate 3-phosphatidyltransferase
   CDP-1,2-diisotetradecanoylglycerol (12-methyl-tridecanoyl, iso-C14) + Glycerol 3-phosphate -> CMP + H+ + Phosphatidylglycerophosphate (12-methyltridecanoyl, iso-C14)  (cytosol)
   Genes: Pseudomonas_E_qingdaonensis_S29_bc29__testmultiplegenomes.RAST.CDS.2310

87. isotetradecanoyl-Phosphatidylglycerophosphate phosphohydrolase
   H2O + Phosphatidylglycerophosphate (12-methyltridecanoyl, iso-C14) -> Phosphatidylglycerol (12-methyltridecanoyl, iso-C14) + phosphate  (cytosol)
   Genes: Pseudomonas_E_qingdaonensis_S29_bc29__testmultiplegenomes.RAST.CDS.5591

88. isotetradecanoyl-CDPdiacylglycerol-serine O-phosphatidyltransferase
   CDP-1,2-diisotetradecanoylglycerol (12-methyl-tridecanoyl, iso-C14) + L-serine -> CMP + H+ + Phosphatidylserine (12-methyl-tridecanoyl, iso-C14)  (cytosol)
   Genes: Pseudomonas_E_qingdaonensis_S29_bc29__testmultiplegenomes.RAST.CDS.5845

89. isotetradecanoyl-phosphatidylserine decarboxylase
   H+ + Phosphatidylserine (12-methyl-tridecanoyl, iso-C14) -> CO2 + Phosphatidylethanolamine (12-methyl-tridecanoyl, iso-C14)  (cytosol)
   Genes: Pseudomonas_E_qingdaonensis_S29_bc29__testmultiplegenomes.RAST.CDS.4204

90. isopentadecanoyl-glycerol-3-phosphate O-acyltransferase
   Glycerol 3-phosphate + H+ + fa3coa,Iso-C15:0 CoA Isopentadecanoyl-CoA -> 1-isopentadecanoyl-sn-glycerol 3-phosphate (13-methyl-tetradecanoyl, iso-C15) + CoA  (cytosol)
   Genes: Pseudomonas_E_qingdaonensis_S29_bc29__testmultiplegenomes.RAST.CDS.3324

91. isopentadecanoyl-1-acylglycerol-3-phosphate O-acyltransferase
   1-isopentadecanoyl-sn-glycerol 3-phosphate (13-methyl-tetradecanoyl, iso-C15) + fa3coa,Iso-C15:0 CoA Isopentadecanoyl-CoA -> CoA + H+ + 1,2-diisopentadecanoyl-sn-glycerol 3-phosphate (13-methyl-tetradecanoyl, iso-C15)  (cytosol)
   Genes: Pseudomonas_E_qingdaonensis_S29_bc29__testmultiplegenomes.RAST.CDS.807

92. isopentadecanoyl-phosphatidate cytidylyltransferase
   CTP + H+ + 1,2-diisopentadecanoyl-sn-glycerol 3-phosphate (13-methyl-tetradecanoyl, iso-C15) -> CDP-1,2-diisopentadecanoylglycerol (13-methyl-tetradecanoyl, iso-C15) + Diphosphate  (cytosol)
   Genes: Pseudomonas_E_qingdaonensis_S29_bc29__testmultiplegenomes.RAST.CDS.3997 or Pseudomonas_E_qingdaonensis_S29_bc29__testmultiplegenomes.RAST.CDS.3299

93. isopentadecanoyl-CDPdiacylglycerolsn-glycerol-3-phosphate 3-phosphatidyltransferase
   CDP-1,2-diisopentadecanoylglycerol (13-methyl-tetradecanoyl, iso-C15) + Glycerol 3-phosphate -> CMP + H+ + Phosphatidylglycerophosphate (13-methyltetradecanoyl, iso-C15)  (cytosol)
   Genes: Pseudomonas_E_qingdaonensis_S29_bc29__testmultiplegenomes.RAST.CDS.2310

94. isopentadecanoyl-Phosphatidylglycerophosphate phosphohydrolase
   H2O + Phosphatidylglycerophosphate (13-methyltetradecanoyl, iso-C15) -> Phosphatidylglycerol (13-methyltetradecanoyl, iso-C15) + phosphate  (cytosol)
   Genes: Pseudomonas_E_qingdaonensis_S29_bc29__testmultiplegenomes.RAST.CDS.5591

95. isopentadecanoyl-CDPdiacylglycerol-serine O-phosphatidyltransferase
   CDP-1,2-diisopentadecanoylglycerol (13-methyl-tetradecanoyl, iso-C15) + L-serine -> CMP + H+ + Phosphatidylserine (13-methyl-tetradecanoyl, iso-C15)  (cytosol)
   Genes: Pseudomonas_E_qingdaonensis_S29_bc29__testmultiplegenomes.RAST.CDS.5845

96. isopentadecanoyl-phosphatidylserine decarboxylase
   H+ + Phosphatidylserine (13-methyl-tetradecanoyl, iso-C15) -> CO2 + Phosphatidylethanolamine (13-methyl-tetradecanoyl, iso-C15)  (cytosol)
   Genes: Pseudomonas_E_qingdaonensis_S29_bc29__testmultiplegenomes.RAST.CDS.4204

97. isohexadecanoyl-glycerol-3-phosphate O-acyltransferase
   Glycerol 3-phosphate + H+ + fa6coa,Iso-C16:0 CoA Isohexadecanoyl-CoA -> 1-isohexadecanoyl-sn-glycerol 3-phosphate (14-methyl-pentadecanoyl, iso-C16) + CoA  (cytosol)
   Genes: Pseudomonas_E_qingdaonensis_S29_bc29__testmultiplegenomes.RAST.CDS.3324

98. isohexadecanoyl-1-acylglycerol-3-phosphate O-acyltransferase
   1-isohexadecanoyl-sn-glycerol 3-phosphate (14-methyl-pentadecanoyl, iso-C16) + fa6coa,Iso-C16:0 CoA Isohexadecanoyl-CoA -> CoA + H+ + 1,2-diisohexadecanoyl-sn-glycerol 3-phosphate (14-methyl-pentadecanoyl, iso-C16)  (cytosol)
   Genes: Pseudomonas_E_qingdaonensis_S29_bc29__testmultiplegenomes.RAST.CDS.807

99. isohexadecanoyl-phosphatidate cytidylyltransferase
   CTP + H+ + 1,2-diisohexadecanoyl-sn-glycerol 3-phosphate (14-methyl-pentadecanoyl, iso-C16) -> CDP-1,2-diisohexadecanoylglycerol (14-methyl-pentadecanoyl, iso-C16) + Diphosphate  (cytosol)
   Genes: Pseudomonas_E_qingdaonensis_S29_bc29__testmultiplegenomes.RAST.CDS.3997 or Pseudomonas_E_qingdaonensis_S29_bc29__testmultiplegenomes.RAST.CDS.3299

100. isohexadecanoyl-CDPdiacylglycerolsn-glycerol-3-phosphate 3-phosphatidyltransferase
   CDP-1,2-diisohexadecanoylglycerol (14-methyl-pentadecanoyl, iso-C16) + Glycerol 3-phosphate -> CMP + H+ + Phosphatidylglycerophosphate (14-methylpentadecanoyl, iso-C16)  (cytosol)
   Genes: Pseudomonas_E_qingdaonensis_S29_bc29__testmultiplegenomes.RAST.CDS.2310

101. isohexadecanoyl-Phosphatidylglycerophosphate phosphohydrolase
   H2O + Phosphatidylglycerophosphate (14-methylpentadecanoyl, iso-C16) -> Phosphatidylglycerol (14-methylpentadecanoyl, iso-C16) + phosphate  (cytosol)
   Genes: Pseudomonas_E_qingdaonensis_S29_bc29__testmultiplegenomes.RAST.CDS.5591

102. isohexadecanoyl-CDPdiacylglycerol-serine O-phosphatidyltransferase
   CDP-1,2-diisohexadecanoylglycerol (14-methyl-pentadecanoyl, iso-C16) + L-serine -> CMP + H+ + Phosphatidylserine (14-methyl-pentadecanoyl, iso-C16)  (cytosol)
   Genes: Pseudomonas_E_qingdaonensis_S29_bc29__testmultiplegenomes.RAST.CDS.5845

103. isohexadecanoyl-phosphatidylserine decarboxylase
   H+ + Phosphatidylserine (14-methyl-pentadecanoyl, iso-C16) -> CO2 + Phosphatidylethanolamine (14-methyl-pentadecanoyl, iso-C16)  (cytosol)
   Genes: Pseudomonas_E_qingdaonensis_S29_bc29__testmultiplegenomes.RAST.CDS.4204

104. isoheptadecanoyl-glycerol-3-phosphate O-acyltransferase
   Glycerol 3-phosphate + fa11coa, Iso-C17:0 CoA Isoheptadecanoyl-CoA -> 1-isoheptadecanoyl-sn-glycerol 3-phosphate (15-methyl-hexadecanoyl, iso-C17) + CoA  (cytosol)
   Genes: Pseudomonas_E_qingdaonensis_S29_bc29__testmultiplegenomes.RAST.CDS.3324

105. isoheptadecanoyl-1-acylglycerol-3-phosphate O-acyltransferase
   1-isoheptadecanoyl-sn-glycerol 3-phosphate (15-methyl-hexadecanoyl, iso-C17) + fa11coa, Iso-C17:0 CoA Isoheptadecanoyl-CoA -> CoA + 1,2-diisoheptadecanoyl-sn-glycerol 3-phosphate (15-methyl-hexadecanoyl, iso-C17)  (cytosol)
   Genes: Pseudomonas_E_qingdaonensis_S29_bc29__testmultiplegenomes.RAST.CDS.807

106. isoheptadecanoyl-phosphatidate cytidylyltransferase
   CTP + H+ + 1,2-diisoheptadecanoyl-sn-glycerol 3-phosphate (15-methyl-hexadecanoyl, iso-C17) -> CDP-1,2-diisoheptadecanoylglycerol (15-methyl-hexadecanoyl, iso-C17) + Diphosphate  (cytosol)
   Genes: Pseudomonas_E_qingdaonensis_S29_bc29__testmultiplegenomes.RAST.CDS.3997 or Pseudomonas_E_qingdaonensis_S29_bc29__testmultiplegenomes.RAST.CDS.3299

107. isoheptadecanoyl-CDPdiacylglycerolsn-glycerol-3-phosphate 3-phosphatidyltransferase
   CDP-1,2-diisoheptadecanoylglycerol (15-methyl-hexadecanoyl, iso-C17) + Glycerol 3-phosphate -> CMP + H+ + Phosphatidylglycerophosphate (15-methyl-hexadecanoyl, iso-C17)  (cytosol)
   Genes: Pseudomonas_E_qingdaonensis_S29_bc29__testmultiplegenomes.RAST.CDS.2310

108. isoheptadecanoyl-Phosphatidylglycerophosphate phosphohydrolase
   H2O + Phosphatidylglycerophosphate (15-methyl-hexadecanoyl, iso-C17) -> Phosphatidylglycerol (15-methyl-hexadecanoyl, iso-C17) + phosphate  (cytosol)
   Genes: Pseudomonas_E_qingdaonensis_S29_bc29__testmultiplegenomes.RAST.CDS.5591

109. isoheptadecanoyl-CDPdiacylglycerol-serine O-phosphatidyltransferase
   CDP-1,2-diisoheptadecanoylglycerol (15-methyl-hexadecanoyl, iso-C17) + L-serine -> CMP + H+ + Phosphatidylserine (15-methyl-hexadecanoyl, iso-C17)  (cytosol)
   Genes: Pseudomonas_E_qingdaonensis_S29_bc29__testmultiplegenomes.RAST.CDS.5845

110. isoheptadecanoyl-phosphatidylserine decarboxylase
   H+ + Phosphatidylserine (15-methyl-hexadecanoyl, iso-C17) -> CO2 + Phosphatidylethanolamine (15-methyl-hexadecanoyl, iso-C17)  (cytosol)
   Genes: Pseudomonas_E_qingdaonensis_S29_bc29__testmultiplegenomes.RAST.CDS.4204

111. Glycerol-3-Phosphate Dehydrogenase (NAD), EC 1.1.1.8, 1.1.1.94
   Glycerol 3-phosphate + NAD+ <-> Dihydroxyacetone phosphate + H+ + NADH  (cytosol)
   Genes: Pseudomonas_E_qingdaonensis_S29_bc29__testmultiplegenomes.RAST.CDS.2551

112. glycerol-3-phosphate dehydrogenase (NADP), EC 1.1.1.94
   Glycerol 3-phosphate + NADP+ -> Dihydroxyacetone phosphate + H+ + NADPH  (cytosol)
   Genes: Pseudomonas_E_qingdaonensis_S29_bc29__testmultiplegenomes.RAST.CDS.2551

113. glycerol-3-phosphate dehydrogenase (ubiquinone-8)
   Glycerol 3-phosphate + Ubiquinone-8 -> Dihydroxyacetone phosphate + Ubiquinol-8  (cytosol)
   Genes: Pseudomonas_E_qingdaonensis_S29_bc29__testmultiplegenomes.RAST.CDS.6284

114. glycerol-3-phosphate dehydrogenase (menaquinone-8)
   Glycerol 3-phosphate + Menaquinone 8 -> Dihydroxyacetone phosphate + Menaquinol 8  (cytosol)
   Genes: Pseudomonas_E_qingdaonensis_S29_bc29__testmultiplegenomes.RAST.CDS.6284

115. glycerol-3-phosphate dehydrogenase (demethylmenaquinone-8), EC 1.1.99.5
   2-Demethylmenaquinone 8 + Glycerol 3-phosphate -> 2-Demethylmenaquinol 8 + Dihydroxyacetone phosphate  (cytosol)
   Genes: Pseudomonas_E_qingdaonensis_S29_bc29__testmultiplegenomes.RAST.CDS.6284

116. glycerol 3 phosphate dehydrogenase FAD irreversible
   FAD + Glycerol 3-phosphate -> Dihydroxyacetone phosphate + FADH2  (cytosol)
   Genes: Pseudomonas_E_qingdaonensis_S29_bc29__testmultiplegenomes.RAST.CDS.6284

117. Phosphatidylserine syntase (n-C18:0), EC 2.7.8.8
   CDP-1,2-dioctadecanoylglycerol + L-serine -> CMP + H+ + phosphatidylserine (dioctadecanoyl, n-C18:0)  (cytosol)
   Genes: Pseudomonas_E_qingdaonensis_S29_bc29__testmultiplegenomes.RAST.CDS.5845

118. Phosphatidylserine decarboxylase (n-C18:0), EC 4.1.1.65
   H+ + phosphatidylserine (dioctadecanoyl, n-C18:0) -> CO2 + phosphatidylethanolamine (dioctadecanoyl, n-C18:0)  (cytosol)
   Genes: Pseudomonas_E_qingdaonensis_S29_bc29__testmultiplegenomes.RAST.CDS.4204

119. diacylglycerol kinase (n-C18:1)
   1,2-Diacyl-sn-glycerol (dioctadec-11-enoyl, n-C18:1) + ATP -> ADP + H+ + 1,2-dioctadec-11-enoyl-sn-glycerol 3-phosphate  (cytosol)
   Genes: Pseudomonas_E_qingdaonensis_S29_bc29__testmultiplegenomes.RAST.CDS.3184

120. Glycerophosphodiester Phosphodiesterase (Glycerophosphocholine), EC 3.1.4.2, 3.1.4.46
   sn-Glycero-3-phosphocholine + H2O -> Choline + Glycerol 3-phosphate + H+  (cytosol)
   Genes: Pseudomonas_E_qingdaonensis_S29_bc29__testmultiplegenomes.RAST.CDS.617

121. Glycerophosphodiester phosphodiesterase (Glycerophosphoserine), EC 3.1.4.46
   Glycerophosphoserine + H2O -> Glycerol 3-phosphate + H+ + L-serine  (cytosol)
   Genes: Pseudomonas_E_qingdaonensis_S29_bc29__testmultiplegenomes.RAST.CDS.617

122. anteisoheptadecanoyl-Diacylglycerol kinase
   1,2-Dianteisoheptadecanoyl-sn-glycerol + ATP -> ADP + H+ + 1,2-dianteisoheptadecanoyl-sn-glycerol 3-phosphate (14-methyl-hexadecanoyl, anteiso-C17)  (cytosol)
   Genes: Pseudomonas_E_qingdaonensis_S29_bc29__testmultiplegenomes.RAST.CDS.3184

123. anteisopentadecanoyl-Diacylglycerol kinase
   1,2-Dianteisopentadecanoyl-sn-glycerol + ATP -> ADP + H+ + 1,2-dianteisopentadecanoyl-sn-glycerol 3-phosphate (12-methyl-tetradecanoyl, anteiso-C15)  (cytosol)
   Genes: Pseudomonas_E_qingdaonensis_S29_bc29__testmultiplegenomes.RAST.CDS.3184

124. isoheptadecanoyl-Diacylglycerol kinase
   1,2-Diisoheptadecanoyl-sn-glycerol + ATP -> ADP + H+ + 1,2-diisoheptadecanoyl-sn-glycerol 3-phosphate (15-methyl-hexadecanoyl, iso-C17)  (cytosol)
   Genes: Pseudomonas_E_qingdaonensis_S29_bc29__testmultiplegenomes.RAST.CDS.3184

125. isohexadecanoyl-Diacylglycerol kinase
   1,2-Diisohexadecanoyl-sn-glycerol + ATP -> ADP + H+ + 1,2-diisohexadecanoyl-sn-glycerol 3-phosphate (14-methyl-pentadecanoyl, iso-C16)  (cytosol)
   Genes: Pseudomonas_E_qingdaonensis_S29_bc29__testmultiplegenomes.RAST.CDS.3184

126. isopentadecanoyl-Diacylglycerol kinase
   1,2-Diisopentadecanoyl-sn-glycerol + ATP -> ADP + H+ + 1,2-diisopentadecanoyl-sn-glycerol 3-phosphate (13-methyl-tetradecanoyl, iso-C15)  (cytosol)
   Genes: Pseudomonas_E_qingdaonensis_S29_bc29__testmultiplegenomes.RAST.CDS.3184

127. isotetradecanoyl-Diacylglycerol kinase
   1,2-Diisotetradecanoyl-sn-glycerol + ATP -> ADP + H+ + 1,2-diisotetradecanoyl-sn-glycerol 3-phosphate (12-methyl-tridecanoyl, iso-C14)  (cytosol)
   Genes: Pseudomonas_E_qingdaonensis_S29_bc29__testmultiplegenomes.RAST.CDS.3184

128. Lysophospholipase L1 (2-acylglycerophosphoethanolamine, n-C12:0)
   1-Acyl-sn-glycero-3-phosphoethanolamine (n-C12:0) + H2O -> laurate + sn-Glycero-3-phosphoethanolamine + H+  (cytosol)
   Genes: Pseudomonas_E_qingdaonensis_S29_bc29__testmultiplegenomes.RAST.CDS.5178 or Pseudomonas_E_qingdaonensis_S29_bc29__testmultiplegenomes.RAST.CDS.3022

129. Glycerophosphodiester phosphodiesterase (Glycerophosphoethanolamine), EC 3.1.4.2, 3.1.4.46
   sn-Glycero-3-phosphoethanolamine + H2O -> Ethanolamine + Glycerol 3-phosphate + H+  (cytosol)
   Genes: Pseudomonas_E_qingdaonensis_S29_bc29__testmultiplegenomes.RAST.CDS.617

130. Lysophospholipase L1 (2-acylglycerophosphoethanolamine, n-C14:0)
   1-Acyl-sn-glycero-3-phosphoethanolamine (n-C14:0) + H2O -> sn-Glycero-3-phosphoethanolamine + H+ + tetradecanoate (n-C14:0)  (cytosol)
   Genes: Pseudomonas_E_qingdaonensis_S29_bc29__testmultiplegenomes.RAST.CDS.5178 or Pseudomonas_E_qingdaonensis_S29_bc29__testmultiplegenomes.RAST.CDS.3022

131. Lysophospholipase L1 (2-acylglycerophosphoethanolamine, n-C14:1)
   1-Acyl-sn-glycero-3-phosphoethanolamine (n-C14:1) + H2O -> sn-Glycero-3-phosphoethanolamine + H+ + tetradecenoate (n-C14:1)  (cytosol)
   Genes: Pseudomonas_E_qingdaonensis_S29_bc29__testmultiplegenomes.RAST.CDS.3022 or Pseudomonas_E_qingdaonensis_S29_bc29__testmultiplegenomes.RAST.CDS.5178

132. Lysophospholipase L1 (2-acylglycerophosphoethanolamine, n-C16:0)
   1-Acyl-sn-glycero-3-phosphoethanolamine (n-C16:0) + H2O -> sn-Glycero-3-phosphoethanolamine + H+ + Hexadecanoate (n-C16:0)  (cytosol)
   Genes: Pseudomonas_E_qingdaonensis_S29_bc29__testmultiplegenomes.RAST.CDS.3022 or Pseudomonas_E_qingdaonensis_S29_bc29__testmultiplegenomes.RAST.CDS.5178

133. Lysophospholipase L1 (2-acylglycerophosphoethanolamine, n-C16:1)
   1-Acyl-sn-glycero-3-phosphoethanolamine (n-C16:1) + H2O -> sn-Glycero-3-phosphoethanolamine + H+ + Hexadecenoate (n-C16:1)  (cytosol)
   Genes: Pseudomonas_E_qingdaonensis_S29_bc29__testmultiplegenomes.RAST.CDS.3022 or Pseudomonas_E_qingdaonensis_S29_bc29__testmultiplegenomes.RAST.CDS.5178

134. Lysophospholipase L1 (2-acylglycerophosphoglycerol, n-C12:0)
   1-Acyl-sn-glycero-3-phosphoglycerol (n-C12:0) + H2O -> laurate + Glycerophosphoglycerol + H+  (cytosol)
   Genes: Pseudomonas_E_qingdaonensis_S29_bc29__testmultiplegenomes.RAST.CDS.3022 or Pseudomonas_E_qingdaonensis_S29_bc29__testmultiplegenomes.RAST.CDS.5178

135. Glycerophosphodiester phosphodiesterase (Glycerophosphoglycerol), EC 3.1.4.46
   Glycerophosphoglycerol + H2O -> Glycerol 3-phosphate + Glycerol + H+  (cytosol)
   Genes: Pseudomonas_E_qingdaonensis_S29_bc29__testmultiplegenomes.RAST.CDS.617

136. Lysophospholipase L1 (2-acylglycerophosphoglycerol, n-C14:0)
   1-Acyl-sn-glycero-3-phosphoglycerol (n-C14:0) + H2O -> Glycerophosphoglycerol + H+ + tetradecanoate (n-C14:0)  (cytosol)
   Genes: Pseudomonas_E_qingdaonensis_S29_bc29__testmultiplegenomes.RAST.CDS.3022 or Pseudomonas_E_qingdaonensis_S29_bc29__testmultiplegenomes.RAST.CDS.5178

137. Lysophospholipase L1 (2-acylglycerophosphoglycerol, n-C14:1)
   1-Acyl-sn-glycero-3-phosphoglycerol (n-C14:1) + H2O -> Glycerophosphoglycerol + H+ + tetradecenoate (n-C14:1)  (cytosol)
   Genes: Pseudomonas_E_qingdaonensis_S29_bc29__testmultiplegenomes.RAST.CDS.5178 or Pseudomonas_E_qingdaonensis_S29_bc29__testmultiplegenomes.RAST.CDS.3022

138. Lysophospholipase L1 (2-acylglycerophosphoglycerol, n-C16:0)
   1-Acyl-sn-glycero-3-phosphoglycerol (n-C16:0) + H2O -> Glycerophosphoglycerol + H+ + Hexadecanoate (n-C16:0)  (cytosol)
   Genes: Pseudomonas_E_qingdaonensis_S29_bc29__testmultiplegenomes.RAST.CDS.5178 or Pseudomonas_E_qingdaonensis_S29_bc29__testmultiplegenomes.RAST.CDS.3022

139. Lysophospholipase L1 (2-acylglycerophosphoglycerol, n-C16:1)
   1-Acyl-sn-glycero-3-phosphoglycerol (n-C16:1) + H2O -> Glycerophosphoglycerol + H+ + Hexadecenoate (n-C16:1)  (cytosol)
   Genes: Pseudomonas_E_qingdaonensis_S29_bc29__testmultiplegenomes.RAST.CDS.5178 or Pseudomonas_E_qingdaonensis_S29_bc29__testmultiplegenomes.RAST.CDS.3022

140. Lysophospholipase L1 (2-acylglycerophosphoglycerol, n-C18:0)
   1-Acyl-sn-glycero-3-phosphoglycerol (n-C18:0) + H2O -> Glycerophosphoglycerol + H+ + octadecanoate (n-C18:0)  (cytosol)
   Genes: Pseudomonas_E_qingdaonensis_S29_bc29__testmultiplegenomes.RAST.CDS.3022 or Pseudomonas_E_qingdaonensis_S29_bc29__testmultiplegenomes.RAST.CDS.5178

141. Lysophospholipase L1 (2-acylglycerophosphoglycerol, n-C18:1)
   1-Acyl-sn-glycero-3-phosphoglycerol (n-C18:1) + H2O -> Glycerophosphoglycerol + H+ + octadecenoate (n-C18:1)  (cytosol)
   Genes: Pseudomonas_E_qingdaonensis_S29_bc29__testmultiplegenomes.RAST.CDS.5178 or Pseudomonas_E_qingdaonensis_S29_bc29__testmultiplegenomes.RAST.CDS.3022

142. Lysophospholipase L2 (2-acylglycerophosphotidate, n-C12:0), EC 3.1.1.5
   2-dodecanoyl-sn-glycerol 3-phosphate + H2O -> laurate + Glycerol 3-phosphate + 2 H+  (cytosol)
   Genes: Pseudomonas_E_qingdaonensis_S29_bc29__testmultiplegenomes.RAST.CDS.5178 or Pseudomonas_E_qingdaonensis_S29_bc29__testmultiplegenomes.RAST.CDS.3022

143. Lysophospholipase L2 (2-acylglycerophosphotidate, n-C14:0), EC 3.1.1.5
   2-tetradecanoyl-sn-glycerol 3-phosphate + H2O -> Glycerol 3-phosphate + 2 H+ + tetradecanoate (n-C14:0)  (cytosol)
   Genes: Pseudomonas_E_qingdaonensis_S29_bc29__testmultiplegenomes.RAST.CDS.5178 or Pseudomonas_E_qingdaonensis_S29_bc29__testmultiplegenomes.RAST.CDS.3022

144. Lysophospholipase L2 (2-acylglycerophosphotidate, n-C14:1), EC 3.1.1.5
   2-tetradec-7-enoyl-sn-glycerol 3-phosphate + H2O -> Glycerol 3-phosphate + 2 H+ + tetradecenoate (n-C14:1)  (cytosol)
   Genes: Pseudomonas_E_qingdaonensis_S29_bc29__testmultiplegenomes.RAST.CDS.5178 or Pseudomonas_E_qingdaonensis_S29_bc29__testmultiplegenomes.RAST.CDS.3022

145. Lysophospholipase L2 (2-acylglycerophosphotidate, n-C16:0), EC 3.1.1.5
   2-hexadecanoyl-sn-glycerol 3-phosphate + H2O -> Glycerol 3-phosphate + 2 H+ + Hexadecanoate (n-C16:0)  (cytosol)
   Genes: Pseudomonas_E_qingdaonensis_S29_bc29__testmultiplegenomes.RAST.CDS.5178 or Pseudomonas_E_qingdaonensis_S29_bc29__testmultiplegenomes.RAST.CDS.3022

146. Lysophospholipase L2 (2-acylglycerophosphotidate, n-C16:1)
   2-hexadec-9-enoyl-sn-glycerol 3-phosphate + H2O -> Glycerol 3-phosphate + 2 H+ + Hexadecenoate (n-C16:1)  (cytosol)
   Genes: Pseudomonas_E_qingdaonensis_S29_bc29__testmultiplegenomes.RAST.CDS.5178 or Pseudomonas_E_qingdaonensis_S29_bc29__testmultiplegenomes.RAST.CDS.3022

147. Lysophospholipase L2 (2-acylglycerophosphotidate, n-C18:0), EC 3.1.1.5
   2-octadecanoyl-sn-glycerol 3-phosphate + H2O -> Glycerol 3-phosphate + 2 H+ + octadecanoate (n-C18:0)  (cytosol)
   Genes: Pseudomonas_E_qingdaonensis_S29_bc29__testmultiplegenomes.RAST.CDS.3022 or Pseudomonas_E_qingdaonensis_S29_bc29__testmultiplegenomes.RAST.CDS.5178

148. Lysophospholipase L2 (2-acylglycerophosphotidate, n-C18:1)
   2-octadec-11-enoyl-sn-glycerol 3-phosphate + H2O -> Glycerol 3-phosphate + 2 H+ + octadecenoate (n-C18:1)  (cytosol)
   Genes: Pseudomonas_E_qingdaonensis_S29_bc29__testmultiplegenomes.RAST.CDS.3022 or Pseudomonas_E_qingdaonensis_S29_bc29__testmultiplegenomes.RAST.CDS.5178

149. Lysophospholipase L2 (2-acylglycerophosphoethanolamine, n-C12:0)
   2-Acyl-sn-glycero-3-phosphoethanolamine (n-C12:0) + H2O -> laurate + sn-Glycero-3-phosphoethanolamine + H+  (cytosol)
   Genes: Pseudomonas_E_qingdaonensis_S29_bc29__testmultiplegenomes.RAST.CDS.3022 or Pseudomonas_E_qingdaonensis_S29_bc29__testmultiplegenomes.RAST.CDS.5178

150. Lysophospholipase L2 (2-acylglycerophosphoethanolamine, n-C14:0)
   2-Acyl-sn-glycero-3-phosphoethanolamine (n-C14:0) + H2O -> sn-Glycero-3-phosphoethanolamine + H+ + tetradecanoate (n-C14:0)  (cytosol)
   Genes: Pseudomonas_E_qingdaonensis_S29_bc29__testmultiplegenomes.RAST.CDS.3022 or Pseudomonas_E_qingdaonensis_S29_bc29__testmultiplegenomes.RAST.CDS.5178

151. Lysophospholipase L2 (2-acylglycerophosphoethanolamine, n-C14:1)
   2-Acyl-sn-glycero-3-phosphoethanolamine (n-C14:1) + H2O -> sn-Glycero-3-phosphoethanolamine + H+ + tetradecenoate (n-C14:1)  (cytosol)
   Genes: Pseudomonas_E_qingdaonensis_S29_bc29__testmultiplegenomes.RAST.CDS.5178 or Pseudomonas_E_qingdaonensis_S29_bc29__testmultiplegenomes.RAST.CDS.3022

152. Lysophospholipase L2 (2-acylglycerophosphoethanolamine, n-C16:0), EC 3.1.1.5
   2-Acyl-sn-glycero-3-phosphoethanolamine (n-C16:0) + H2O -> sn-Glycero-3-phosphoethanolamine + H+ + Hexadecanoate (n-C16:0)  (cytosol)
   Genes: Pseudomonas_E_qingdaonensis_S29_bc29__testmultiplegenomes.RAST.CDS.3022 or Pseudomonas_E_qingdaonensis_S29_bc29__testmultiplegenomes.RAST.CDS.5178

153. Lysophospholipase L2 (2-acylglycerophosphoethanolamine, n-C16:1)
   2-Acyl-sn-glycero-3-phosphoethanolamine (n-C16:1) + H2O -> sn-Glycero-3-phosphoethanolamine + H+ + Hexadecenoate (n-C16:1)  (cytosol)
   Genes: Pseudomonas_E_qingdaonensis_S29_bc29__testmultiplegenomes.RAST.CDS.5178 or Pseudomonas_E_qingdaonensis_S29_bc29__testmultiplegenomes.RAST.CDS.3022

154. Lysophospholipase L2 (2-acylglycerophosphoethanolamine, n-C18:0), EC 3.1.1.5
   2-Acyl-sn-glycero-3-phosphoethanolamine (n-C18:0) + H2O -> sn-Glycero-3-phosphoethanolamine + H+ + octadecanoate (n-C18:0)  (cytosol)
   Genes: Pseudomonas_E_qingdaonensis_S29_bc29__testmultiplegenomes.RAST.CDS.5178 or Pseudomonas_E_qingdaonensis_S29_bc29__testmultiplegenomes.RAST.CDS.3022

155. Lysophospholipase L2 (2-acylglycerophosphoethanolamine, n-C18:1)
   2-Acyl-sn-glycero-3-phosphoethanolamine (n-C18:1) + H2O -> sn-Glycero-3-phosphoethanolamine + H+ + octadecenoate (n-C18:1)  (cytosol)
   Genes: Pseudomonas_E_qingdaonensis_S29_bc29__testmultiplegenomes.RAST.CDS.5178 or Pseudomonas_E_qingdaonensis_S29_bc29__testmultiplegenomes.RAST.CDS.3022

156. Lysophospholipase L2 (2-acylglycerophosphoglycerol, n-C12:0)
   2-Acyl-sn-glycero-3-phosphoglycerol (n-C12:0) + H2O -> laurate + Glycerophosphoglycerol + H+  (cytosol)
   Genes: Pseudomonas_E_qingdaonensis_S29_bc29__testmultiplegenomes.RAST.CDS.3022 or Pseudomonas_E_qingdaonensis_S29_bc29__testmultiplegenomes.RAST.CDS.5178

157. Lysophospholipase L2 (2-acylglycerophosphoglycerol, n-C14:0)
   2-Acyl-sn-glycero-3-phosphoglycerol (n-C14:0) + H2O -> Glycerophosphoglycerol + H+ + tetradecanoate (n-C14:0)  (cytosol)
   Genes: Pseudomonas_E_qingdaonensis_S29_bc29__testmultiplegenomes.RAST.CDS.3022 or Pseudomonas_E_qingdaonensis_S29_bc29__testmultiplegenomes.RAST.CDS.5178

158. Lysophospholipase L2 (2-acylglycerophosphoglycerol, n-C14:1)
   2-Acyl-sn-glycero-3-phosphoglycerol (n-C14:1) + H2O -> Glycerophosphoglycerol + H+ + tetradecenoate (n-C14:1)  (cytosol)
   Genes: Pseudomonas_E_qingdaonensis_S29_bc29__testmultiplegenomes.RAST.CDS.3022 or Pseudomonas_E_qingdaonensis_S29_bc29__testmultiplegenomes.RAST.CDS.5178

159. Lysophospholipase L2 (2-acylglycerophosphoglycerol, n-C16:0)
   2-Acyl-sn-glycero-3-phosphoglycerol (n-C16:0) + H2O -> Glycerophosphoglycerol + H+ + Hexadecanoate (n-C16:0)  (cytosol)
   Genes: Pseudomonas_E_qingdaonensis_S29_bc29__testmultiplegenomes.RAST.CDS.5178 or Pseudomonas_E_qingdaonensis_S29_bc29__testmultiplegenomes.RAST.CDS.3022

160. Lysophospholipase L2 (2-acylglycerophosphoglycerol, n-C16:1)
   2-Acyl-sn-glycero-3-phosphoglycerol (n-C16:1) + H2O -> Glycerophosphoglycerol + H+ + Hexadecenoate (n-C16:1)  (cytosol)
   Genes: Pseudomonas_E_qingdaonensis_S29_bc29__testmultiplegenomes.RAST.CDS.5178 or Pseudomonas_E_qingdaonensis_S29_bc29__testmultiplegenomes.RAST.CDS.3022

161. Lysophospholipase L2 (2-acylglycerophosphoglycerol, n-C18:0)
   2-Acyl-sn-glycero-3-phosphoglycerol (n-C18:0) + H2O -> Glycerophosphoglycerol + H+ + octadecanoate (n-C18:0)  (cytosol)
   Genes: Pseudomonas_E_qingdaonensis_S29_bc29__testmultiplegenomes.RAST.CDS.3022 or Pseudomonas_E_qingdaonensis_S29_bc29__testmultiplegenomes.RAST.CDS.5178

162. Lysophospholipase L2 (2-acylglycerophosphoglycerol, n-C18:1)
   2-Acyl-sn-glycero-3-phosphoglycerol (n-C18:1) + H2O -> Glycerophosphoglycerol + H+ + octadecenoate (n-C18:1)  (cytosol)
   Genes: Pseudomonas_E_qingdaonensis_S29_bc29__testmultiplegenomes.RAST.CDS.5178 or Pseudomonas_E_qingdaonensis_S29_bc29__testmultiplegenomes.RAST.CDS.3022

163. Malonyl-ACP synthase
   Acetoacetyl-ACP + CO2 + CoA -> Acetyl-CoA + H+ + Malonyl-[acyl-carrier protein]  (cytosol)
   Genes: Pseudomonas_E_qingdaonensis_S29_bc29__testmultiplegenomes.RAST.CDS.2852

Subsystem: Glycerophospholipid metabolism